Cardiolipin Biosynthesis CL(8:0/8:0/a-17:0/20:0) (PW351999)

Organism: Mus musculus
Category: Metabolic
Propagated by homology from PW290564

Summary:
Cardiolipin (CL) is an important component of the inner mitochondrial membrane where it constitutes about 20% of the total lipid composition. It is essential for the optimal function of numerous enzymes that are involved in mitochondrial energy metabolism (Wikipedia). Cardiolipin biosynthesis occurs mainly in the mitochondria, but there also exists an alternative synthesis route for CDP-diacylglycerol that takes place in the endoplasmic reticulum. This second route may supplement this pathway. All membrane-localized enzymes are coloured dark green in the image. First, dihydroxyacetone phosphate (or glycerone phosphate) from glycolysis is used by the cytosolic enzyme glycerol-3-phosphate dehydrogenase [NAD(+)] to synthesize sn-glycerol 3-phosphate. Second, the mitochondrial outer membrane enzyme glycerol-3-phosphate acyltransferase esterifies an acyl-group to the sn-1 position of sn-glycerol 3-phosphate to form 1-acyl-sn-glycerol 3-phosphate (lysophosphatidic acid or LPA). Third, the enzyme 1-acyl-sn-glycerol-3-phosphate acyltransferase converts LPA into phosphatidic acid (PA or 1,2-diacyl-sn-glycerol 3-phosphate) by esterifying an acyl-group to the sn-2 position of the glycerol backbone. PA is then transferred to the inner mitochondrial membrane to continue cardiolipin synthesis. Fourth, magnesium-dependent phosphatidate cytidylyltransferase catalyzes the conversion of PA into CDP-diacylglycerol. Fifth, CDP-diacylglycerol--glycerol-3-phosphate 3-phosphatidyltransferase synthesizes phosphatidylglycerophosphate (PGP). Sixth, phosphatidylglycerophosphatase and protein-tyrosine phosphatase dephosphorylates PGP to form phosphatidylglycerol (PG). Last, cardiolipin synthase catalyzes the synthesis of cardiolipin by transferring a phosphatidyl group from a second CDP-diacylglycerol to PG. It requires a divalent metal cation cofactor.

Reactions among these elements:
1. Dihydroxyacetone phosphate + NADH => Glycerol 3-phosphate + NAD; enzyme: Glycerol-3-phosphate dehydrogenase [NAD(+)], cytoplasmic (Gpd1)
2. Octanoyl-CoA + Glycerol 3-phosphate => Coenzyme A + LysoPA(8:0/0:0); enzyme: Glycerol-3-phosphate acyltransferase (Gpam)
3. LysoPA(8:0/0:0) + Octanoyl-CoA => Coenzyme A + PA(8:0/8:0); enzyme: 1-Acyl-sn-glycerol-3-phosphate acyltransferase epsilon

Proteins:
Glycerol-3-phosphate dehydrogenase [NAD(+)], cytoplasmic (Gpd1, P13707); Glycerol-3-phosphate dehydrogenase [NAD(+)], cytoplasmic (Gpd1, Q5DTS5); 1-Acyl-sn-glycerol-3-phosphate acyltransferase epsilon (Agpat5, Q9D1E8); 1-acyl-sn-glycerol-3-phosphate acyltransferase epsilon (Agpat5, Q8CGN6); Phosphatidate cytidylyltransferase 2 (Cds2, Q99L43); Phosphatidate cytidylyltransferase 2 (Cds2, Q6NSU1); CDP-diacylglycerol--glycerol-3-phosphate 3-phosphatidyltransferase, mitochondrial (Pgs1, Q8BHF7); CDP-diacylglycerol--glycerol-3-phosphate 3-phosphatidyltransferase, mitochondrial (Pgs1, Q8R4R7); Phosphatidylglycerophosphatase and protein-tyrosine phosphatase 1 (Ptpmt1, Q66GT5); Phosphatidylglycerophosphatase and protein-tyrosine phosphatase 1 (Ptpmt1, Q9D622); Glycerol-3-phosphate acyltransferase; Cardiolipin synthase

Genes in the diagram:
Gpam, Crls1

Metabolites:
Coenzyme A; Cytidine monophosphate; Cytidine triphosphate; Dihydroxyacetone phosphate; Glycerol 3-phosphate; Hydrogen Ion; LysoPA(8:0/0:0); NAD; NADH; Octanoyl-CoA; PA(8:0/8:0); PG(16:0/16:0); Phosphate; Pyrophosphate; Water